A KEGG organism pathway
Organism: Spongiibacter taiwanensis (Prokaryotes > Bacteria > other Gammaproteobacteria > Spongiibacter)
Projected from a reference pathway through KEGG orthologs, so not all of it need apply to this organism.
Only part of this genome's gene assignments is listed here. (part 1 of 2)

Reaction sequence 1:
(1) Pyruvate <=> (S)-2-Acetolactate. (S)-2-Acetolactate + CO2 <=> 2 Pyruvate (R00226, EC 2.2.1.6). Catalysed by acetolactate synthase I/II/III large subunit: NCG89_05190; acetolactate synthase I/III small subunit: ilvN (NCG89_05185).
(2) (S)-2-Acetolactate <=> 3-Hydroxy-3-methyl-2-oxobutanoic acid (R05071, EC 1.1.1.86). Catalysed by ketol-acid reductoisomerase: ilvC (NCG89_04230).
(3) 3-Hydroxy-3-methyl-2-oxobutanoic acid <=> (R)-2,3-Dihydroxy-3-methylbutanoate. (R)-2,3-Dihydroxy-3-methylbutanoate + NADP+ <=> 3-Hydroxy-3-methyl-2-oxobutanoic acid + NADPH + H+ (R04440, EC 1.1.1.86). Catalysed by ketol-acid reductoisomerase: ilvC.
Alternative to steps 2-3: (S)-2-Acetolactate => (R)-2,3-Dihydroxy-3-methylbutanoate. (R)-2,3-Dihydroxy-3-methylbutanoate + NADP+ <=> (S)-2-Acetolactate + NADPH + H+ (R04439, EC 1.1.1.86). Catalysed by ketol-acid reductoisomerase: ilvC.
(4) (R)-2,3-Dihydroxy-3-methylbutanoate <=> 3-Methyl-2-oxobutanoic acid. (R)-2,3-Dihydroxy-3-methylbutanoate <=> 3-Methyl-2-oxobutanoic acid + H2O (R04441, EC 4.2.1.9). Catalysed by dihydroxy-acid dehydratase: ilvD (NCG89_10400).
(5) 3-Methyl-2-oxobutanoic acid <=> L-Valine. L-Valine + 2-Oxoglutarate <=> 3-Methyl-2-oxobutanoic acid + L-Glutamate (R01214, EC 2.6.1.42). Catalysed by branched-chain amino acid aminotransferase: NCG89_08730.
(6) New starting compound: 2-Oxobutanoate <=> (S)-2-Aceto-2-hydroxybutanoate. Pyruvate + 2-Oxobutanoate <=> (S)-2-Aceto-2-hydroxybutanoate + CO2 (R08648, EC 2.2.1.6). Catalysed by acetolactate synthase I/II/III large subunit: NCG89_05190; acetolactate synthase I/III small subunit: ilvN.
(7) (S)-2-Aceto-2-hydroxybutanoate <=> (R)-3-Hydroxy-3-methyl-2-oxopentanoate (R05069, EC 1.1.1.86). Catalysed by ketol-acid reductoisomerase: ilvC.
(8) (R)-3-Hydroxy-3-methyl-2-oxopentanoate <=> (R)-2,3-Dihydroxy-3-methylpentanoate. (R)-2,3-Dihydroxy-3-methylpentanoate + NADP+ <=> (R)-3-Hydroxy-3-methyl-2-oxopentanoate + NADPH + H+ (R05068, EC 1.1.1.86). Catalysed by ketol-acid reductoisomerase: ilvC.
(9) (R)-2,3-Dihydroxy-3-methylpentanoate <=> (S)-3-Methyl-2-oxopentanoic acid. (R)-2,3-Dihydroxy-3-methylpentanoate <=> (S)-3-Methyl-2-oxopentanoic acid + H2O (R05070, EC 4.2.1.9). Catalysed by dihydroxy-acid dehydratase: ilvD.
(10) (S)-3-Methyl-2-oxopentanoic acid <=> L-Isoleucine. L-Isoleucine + 2-Oxoglutarate <=> (S)-3-Methyl-2-oxopentanoic acid + L-Glutamate (R02199, EC 2.6.1.42). Catalysed by branched-chain amino acid aminotransferase: NCG89_08730.

Reaction sequence 2:
(1) 5-Phospho-alpha-D-ribose 1-diphosphate <=> 1-(5-Phospho-D-ribosyl)-ATP. 1-(5-Phospho-D-ribosyl)-ATP + Diphosphate <=> ATP + 5-Phospho-alpha-D-ribose 1-diphosphate (R01071, EC 2.4.2.17). Catalysed by ATP phosphoribosyltransferase: hisG (NCG89_05865); ATP phosphoribosyltransferase regulatory subunit: NCG89_06955.
(2) 1-(5-Phospho-D-ribosyl)-ATP <=> Phosphoribosyl-AMP. 1-(5-Phospho-D-ribosyl)-ATP + H2O <=> Phosphoribosyl-AMP + Diphosphate (R04035, EC 3.6.1.31). Catalysed by phosphoribosyl-ATP pyrophosphohydrolase: NCG89_13085.
(3) Phosphoribosyl-AMP <=> 5-(5-Phospho-D-ribosylaminoformimino)-1-(5-phosphoribosyl)-imidazole-4-carboxamide. Phosphoribosyl-AMP + H2O <=> 5-(5-Phospho-D-ribosylaminoformimino)-1-(5-phosphoribosyl)-imidazole-4-carboxamide (R04037, EC 3.5.4.19). Catalysed by phosphoribosyl-AMP cyclohydrolase: hisI (NCG89_13090).
(4) 5-(5-Phospho-D-ribosylaminoformimino)-1-(5-phosphoribosyl)-imidazole-4-carboxamide <=> N-(5'-Phospho-D-1'-ribulosylformimino)-5-amino-1-(5''-phospho-D-ribosyl)-4-imidazolecarboxamide (R04640, EC 5.3.1.16). Catalysed by phosphoribosylformimino-5-aminoimidazole carboxamide ribotide isomerase: hisA (NCG89_08115).
(5) N-(5'-Phospho-D-1'-ribulosylformimino)-5-amino-1-(5''-phospho-D-ribosyl)-4-imidazolecarboxamide <=> D-erythro-1-(Imidazol-4-yl)glycerol 3-phosphate. N-(5'-Phospho-D-1'-ribulosylformimino)-5-amino-1-(5''-phospho-D-ribosyl)-4-imidazolecarboxamide + L-Glutamine <=> D-erythro-1-(Imidazol-4-yl)glycerol 3-phosphate + 1-(5'-Phosphoribosyl)-5-amino-4-imidazolecarboxamide + L-Glutamate (R04558, EC 4.3.2.10). Catalysed by imidazole glycerol-phosphate synthase subunit HisF: hisF (NCG89_08110); imidazole glycerol-phosphate synthase subunit HisH: hisH (NCG89_08120).
(6) D-erythro-1-(Imidazol-4-yl)glycerol 3-phosphate <=> 3-(Imidazol-4-yl)-2-oxopropyl phosphate. D-erythro-1-(Imidazol-4-yl)glycerol 3-phosphate <=> 3-(Imidazol-4-yl)-2-oxopropyl phosphate + H2O (R03457, EC 4.2.1.19). Catalysed by imidazoleglycerol-phosphate dehydratase: hisB (NCG89_08125).
(7) 3-(Imidazol-4-yl)-2-oxopropyl phosphate <=> L-Histidinol phosphate. L-Histidinol phosphate + 2-Oxoglutarate <=> 3-(Imidazol-4-yl)-2-oxopropyl phosphate + L-Glutamate (R03243, EC 2.6.1.9). Catalysed by histidinol-phosphate aminotransferase: hisC (NCG89_05855), hisC (NCG89_16395).
(8) L-Histidinol phosphate <=> L-Histidinol. L-Histidinol phosphate + H2O <=> L-Histidinol + Orthophosphate (R03013, EC 3.1.3.15). Catalysed by histidinol-phosphatase: NCG89_11280.
(9) L-Histidinol <=> L-Histidinal. L-Histidinol + NAD+ <=> L-Histidinal + NADH + H+ (R03012, EC 1.1.1.23). Catalysed by histidinol dehydrogenase: hisD (NCG89_05860).
(10) L-Histidinal <=> L-Histidine. L-Histidinal + H2O + NAD+ <=> L-Histidine + NADH + H+ (R01163, EC 1.1.1.23). Catalysed by histidinol dehydrogenase: hisD.

Reaction sequence 3:
(1) Phosphoenolpyruvate + D-Erythrose 4-phosphate <=> 2-Dehydro-3-deoxy-D-arabino-heptonate 7-phosphate. Phosphoenolpyruvate + D-Erythrose 4-phosphate + H2O <=> 2-Dehydro-3-deoxy-D-arabino-heptonate 7-phosphate + Orthophosphate (R01826, EC 2.5.1.54). Catalysed by 3-deoxy-7-phosphoheptulonate synthase: NCG89_01190; 3-deoxy-7-phosphoheptulonate synthase: NCG89_01745.
(2) 2-Dehydro-3-deoxy-D-arabino-heptonate 7-phosphate <=> 3-Dehydroquinate. 2-Dehydro-3-deoxy-D-arabino-heptonate 7-phosphate <=> 3-Dehydroquinate + Orthophosphate (R03083, EC 4.2.3.4). Catalysed by 3-dehydroquinate synthase: aroB (NCG89_13160).
(3) 3-Dehydroquinate <=> 3-Dehydroshikimate. 3-Dehydroquinate <=> 3-Dehydroshikimate + H2O (R03084, EC 4.2.1.10). Catalysed by 3-dehydroquinate dehydratase II: aroQ (NCG89_05115).
(4) 3-Dehydroshikimate <=> Shikimate. Shikimate + NADP+ <=> 3-Dehydroshikimate + NADPH + H+ (R02413, EC 1.1.1.25). Catalysed by shikimate dehydrogenase: aroE (NCG89_09650).
(5) Shikimate <=> Shikimate 3-phosphate. ATP + Shikimate <=> ADP + Shikimate 3-phosphate (R02412, EC 2.7.1.71). Catalysed by shikimate kinase: aroK (NCG89_13155).
(6) Shikimate 3-phosphate <=> 5-O-(1-Carboxyvinyl)-3-phosphoshikimate. Phosphoenolpyruvate + Shikimate 3-phosphate <=> Orthophosphate + 5-O-(1-Carboxyvinyl)-3-phosphoshikimate (R03460, EC 2.5.1.19). Catalysed by cyclohexadieny/prephenate dehydrogenase / 3-phosphoshikimate 1-carboxyvinyltransferase: aroA (NCG89_16405).
(7) 5-O-(1-Carboxyvinyl)-3-phosphoshikimate <=> Chorismate. 5-O-(1-Carboxyvinyl)-3-phosphoshikimate <=> Chorismate + Orthophosphate (R01714, EC 4.2.3.5). Catalysed by chorismate synthase: aroC (NCG89_00490).

Reaction sequence 4:
(1) Chorismate <=> Anthranilate. Chorismate + Ammonia <=> Anthranilate + Pyruvate + H2O (R00985, EC 4.1.3.27). Catalysed by anthranilate synthase component I: NCG89_03660; anthranilate synthase component II: NCG89_03650, NCG89_03665. Alternatively: Chorismate + L-Glutamine <=> Anthranilate + Pyruvate + L-Glutamate (R00986, EC 4.1.3.27). Catalysed by anthranilate synthase component I: NCG89_03660; anthranilate synthase component II: NCG89_03650, NCG89_03665.
(2) Anthranilate <=> N-(5-Phospho-D-ribosyl)anthranilate. N-(5-Phospho-D-ribosyl)anthranilate + Diphosphate <=> Anthranilate + 5-Phospho-alpha-D-ribose 1-diphosphate (R01073, EC 2.4.2.18). Catalysed by anthranilate phosphoribosyltransferase: trpD (NCG89_03645).
(3) N-(5-Phospho-D-ribosyl)anthranilate <=> 1-(2-Carboxyphenylamino)-1-deoxy-D-ribulose 5-phosphate (R03509, EC 5.3.1.24). Catalysed by phosphoribosylanthranilate isomerase: NCG89_00025.
(4) 1-(2-Carboxyphenylamino)-1-deoxy-D-ribulose 5-phosphate <=> Indoleglycerol phosphate. 1-(2-Carboxyphenylamino)-1-deoxy-D-ribulose 5-phosphate <=> Indoleglycerol phosphate + CO2 + H2O (R03508, EC 4.1.1.48). Catalysed by indole-3-glycerol phosphate synthase: trpC (NCG89_03640).
(5) Indoleglycerol phosphate <=> L-Tryptophan. L-Serine + Indoleglycerol phosphate <=> L-Tryptophan + D-Glyceraldehyde 3-phosphate + H2O (R02722, EC 4.2.1.20). Catalysed by tryptophan synthase alpha chain: trpA (NCG89_00035); tryptophan synthase beta chain: trpB (NCG89_00030).

Reaction sequence 5:
(1) Acetyl-CoA + Oxaloacetate <=> Citrate. Citrate + CoA <=> Acetyl-CoA + H2O + Oxaloacetate (R00351, EC 2.3.3.1, 2.3.3.5). Catalysed by citrate synthase: gltA (NCG89_00405); 2-methylcitrate synthase: prpC (NCG89_02865).
(2) Citrate <=> cis-Aconitate. Citrate <=> cis-Aconitate + H2O (R01325, EC 4.2.1.3). Catalysed by aconitate hydratase 2 / 2-methylisocitrate dehydratase: acnB (NCG89_00120); aconitate hydratase A / 2-methylisocitrate dehydratase: acnA (NCG89_15035).
(3) cis-Aconitate <=> Isocitrate. Isocitrate <=> cis-Aconitate + H2O (R01900, EC 4.2.1.3). Catalysed by aconitate hydratase 2 / 2-methylisocitrate dehydratase: acnB; aconitate hydratase A / 2-methylisocitrate dehydratase: acnA.
(4) Isocitrate <=> Glyoxylate. Isocitrate <=> Succinate + Glyoxylate (R00479, EC 4.1.3.1). Catalysed by isocitrate/methylisocitrate lyase: NCG89_07920.
(5) Acetyl-CoA + Glyoxylate <=> (S)-Malate. (S)-Malate + CoA <=> Acetyl-CoA + H2O + Glyoxylate (R00472, EC 2.3.3.9). Catalysed by malate synthase: NCG89_07915.
(6) (S)-Malate <=> Oxaloacetate. (S)-Malate + NAD+ <=> Oxaloacetate + NADH + H+ (R00342, EC 1.1.1.37). Catalysed by malate dehydrogenase: NCG89_16665.

Reaction sequence 6:
(1) L-Valine <=> 3-Methyl-2-oxobutanoic acid. Reaction R01214 (NCG89_08730), as in step 5 of reaction sequence 1.
(2) 3-Methyl-2-oxobutanoic acid <=> 2-Dehydropantoate. 5,10-Methylenetetrahydrofolate + 3-Methyl-2-oxobutanoic acid + H2O <=> Tetrahydrofolate + 2-Dehydropantoate (R01226, EC 2.1.2.11). Catalysed by 3-methyl-2-oxobutanoate hydroxymethyltransferase: panB (NCG89_07865).
(3) 2-Dehydropantoate <=> (R)-Pantoate. (R)-Pantoate + NADP+ <=> 2-Dehydropantoate + NADPH + H+ (R02472, EC 1.1.1.169). Catalysed by 2-dehydropantoate 2-reductase: NCG89_05025, NCG89_05465.
(4) New starting compound: L-Aspartate <=> beta-Alanine. L-Aspartate <=> beta-Alanine + CO2 (R00489, EC 4.1.1.11). Catalysed by aspartate 1-decarboxylase: NCG89_07875.
(5) (R)-Pantoate + beta-Alanine <=> Pantothenate. ATP + (R)-Pantoate + beta-Alanine <=> AMP + Diphosphate + Pantothenate (R02473, EC 6.3.2.1). Catalysed by pantoate--beta-alanine ligase: panC (NCG89_07870).

Reaction sequence 7:
(1) 3-Methyl-2-oxobutanoic acid + Acetyl-CoA <=> alpha-Isopropylmalate. alpha-Isopropylmalate + CoA <=> Acetyl-CoA + 3-Methyl-2-oxobutanoic acid + H2O (R01213, EC 2.3.3.13). Catalysed by 2-isopropylmalate synthase: leuA (NCG89_15950).
(2) alpha-Isopropylmalate <=> (2R,3S)-3-Isopropylmalate. alpha-Isopropylmalate <=> 2-Isopropylmaleate + H2O (R03968, EC 4.2.1.33). Catalysed by 3-isopropylmalate/(R)-2-methylmalate dehydratase large subunit: leuC (NCG89_16840); 3-isopropylmalate/(R)-2-methylmalate dehydratase small subunit: leuD (NCG89_16845). Then: (2R,3S)-3-Isopropylmalate <=> 2-Isopropylmaleate + H2O (R04001, EC 4.2.1.33). Catalysed by 3-isopropylmalate/(R)-2-methylmalate dehydratase large subunit: leuC; 3-isopropylmalate/(R)-2-methylmalate dehydratase small subunit: leuD.
(3) (2R,3S)-3-Isopropylmalate => 4-Methyl-2-oxopentanoate. (2R,3S)-3-Isopropylmalate + NAD+ <=> (2S)-2-Isopropyl-3-oxosuccinate + NADH + H+ (R04426, EC 1.1.1.85). Catalysed by 3-isopropylmalate dehydrogenase: leuB (NCG89_16850). Then: 4-Methyl-2-oxopentanoate + CO2 <=> (2S)-2-Isopropyl-3-oxosuccinate (R01652). Non-enzymatic.

Reaction sequence 8:
(1) L-Serine <=> O-Acetyl-L-serine. L-Serine + Acetyl-CoA <=> O-Acetyl-L-serine + CoA (R00586, EC 2.3.1.30). Catalysed by serine O-acetyltransferase: cysE (NCG89_06410), cysE (NCG89_13205).
(2) O-Acetyl-L-serine + Hydrogen sulfide <=> L-Cysteine. O-Acetyl-L-serine + Hydrogen sulfide <=> L-Cysteine + Acetate (R00897, EC 2.5.1.47). Catalysed by cysteine synthase: cysK (NCG89_01905), NCG89_14525.

Reaction sequence 9 (genes listed for only part of it):
(1) L-Glutamate <=> L-Glutamyl-tRNA(Glu). tRNA(Glu) + L-Glutamate + ATP <=> L-Glutamyl-tRNA(Glu) + Diphosphate + AMP (R05578, EC 6.1.1.17). Catalysed by glutamyl-tRNA synthetase: gltX (NCG89_01970).
(2) L-Glutamyl-tRNA(Glu) <=> (S)-4-Amino-5-oxopentanoate. L-Glutamyl-tRNA(Glu) + NADPH + H+ <=> (S)-4-Amino-5-oxopentanoate + tRNA(Glu) + NADP+ (R04109, EC 1.2.1.70). Catalysed by glutamyl-tRNA reductase: hemA (NCG89_06040).
(3) (S)-4-Amino-5-oxopentanoate <=> 5-Aminolevulinate. 5-Aminolevulinate <=> (S)-4-Amino-5-oxopentanoate (R02272, EC 5.4.3.8). Catalysed by glutamate-1-semialdehyde 2,1-aminomutase: hemL (NCG89_07790).
(4) 5-Aminolevulinate <=> Porphobilinogen. 2 5-Aminolevulinate <=> Porphobilinogen + 2 H2O (R00036, EC 4.2.1.24). Catalysed by porphobilinogen synthase: hemB (NCG89_07795).
(5) Porphobilinogen <=> Hydroxymethylbilane. 4 Porphobilinogen + H2O <=> Hydroxymethylbilane + 4 Ammonia (R00084, EC 2.5.1.61). Catalysed by hydroxymethylbilane synthase: hemC (NCG89_08665).
(6) Hydroxymethylbilane <=> Uroporphyrinogen III. Reaction R03165.
(7) Uroporphyrinogen III <=> Coproporphyrinogen III. Uroporphyrinogen III <=> Coproporphyrinogen III + 4 CO2 (R03197, EC 4.1.1.37). Catalysed by uroporphyrinogen decarboxylase: hemE (NCG89_13175).
(8) Coproporphyrinogen III <=> Protoporphyrinogen IX. Coproporphyrinogen III + Oxygen <=> Protoporphyrinogen IX + 2 CO2 + 2 H2O (R03220, EC 1.3.3.3). Catalysed by coproporphyrinogen III oxidase: hemF (NCG89_09655). Alternatively: Coproporphyrinogen III + 2 S-Adenosyl-L-methionine <=> Protoporphyrinogen IX + 2 CO2 + 2 L-Methionine + 2 5'-Deoxyadenosine (R06895, EC 1.3.98.3). Catalysed by oxygen-independent coproporphyrinogen III oxidase: hemN (NCG89_16045).
(9) Protoporphyrinogen IX => Protoporphyrin. Protoporphyrinogen IX + 3 Acceptor <=> Protoporphyrin + 3 Reduced acceptor (R12605, EC 1.3.99.-). Catalysed by protoporphyrinogen IX oxidase: hemJ (NCG89_07780).
(10) Protoporphyrin <=> Heme. Protoporphyrin + Fe2+ <=> Heme + 2 H+ (R00310, EC 4.98.1.1). Catalysed by protoporphyrin/coproporphyrin ferrochelatase: hemH (NCG89_02450).

Reaction sequence 10 (genes listed for only part of it):
(1) GTP <=> 2,5-Diamino-6-(5-phospho-D-ribosylamino)pyrimidin-4(3H)-one. GTP + 4 H2O <=> Formate + 2,5-Diamino-6-(5-phospho-D-ribosylamino)pyrimidin-4(3H)-one + 2 Orthophosphate (R00425, EC 3.5.4.25). Catalysed by GTP cyclohydrolase II: ribA (NCG89_10970); 3,4-dihydroxy 2-butanone 4-phosphate synthase / GTP cyclohydrolase II: ribBA (NCG89_10820).
(2) 2,5-Diamino-6-(5-phospho-D-ribosylamino)pyrimidin-4(3H)-one <=> 5-Amino-6-(5'-phosphoribosylamino)uracil. 2,5-Diamino-6-(5-phospho-D-ribosylamino)pyrimidin-4(3H)-one + H2O <=> 5-Amino-6-(5'-phosphoribosylamino)uracil + Ammonia (R03459, EC 3.5.4.26). Catalysed by diaminohydroxyphosphoribosylaminopyrimidine deaminase / 5-amino-6-(5-phosphoribosylamino)uracil reductase: ribD (NCG89_10810).
(3) 5-Amino-6-(5'-phosphoribosylamino)uracil <=> 5-Amino-6-(5'-phospho-D-ribitylamino)uracil. 5-Amino-6-(5'-phospho-D-ribitylamino)uracil + NADP+ <=> 5-Amino-6-(5'-phosphoribosylamino)uracil + NADPH + H+ (R03458, EC 1.1.1.193). Catalysed by diaminohydroxyphosphoribosylaminopyrimidine deaminase / 5-amino-6-(5-phosphoribosylamino)uracil reductase: ribD.
(4) 5-Amino-6-(5'-phospho-D-ribitylamino)uracil <=> 5-Amino-6-(1-D-ribitylamino)uracil. Reaction R07280.
(5) New starting compound: D-Ribulose 5-phosphate <=> L-3,4-Dihydroxybutan-2-one 4-phosphate. D-Ribulose 5-phosphate <=> L-3,4-Dihydroxybutan-2-one 4-phosphate + Formate (R07281, EC 4.1.99.12). Catalysed by 3,4-dihydroxy 2-butanone 4-phosphate synthase / GTP cyclohydrolase II: ribBA.
(6) 5-Amino-6-(1-D-ribitylamino)uracil + L-3,4-Dihydroxybutan-2-one 4-phosphate <=> 6,7-Dimethyl-8-(D-ribityl)lumazine. 5-Amino-6-(1-D-ribitylamino)uracil + L-3,4-Dihydroxybutan-2-one 4-phosphate <=> 6,7-Dimethyl-8-(D-ribityl)lumazine + 2 H2O + Orthophosphate (R04457, EC 2.5.1.78). Catalysed by 6,7-dimethyl-8-ribityllumazine synthase: ribE (NCG89_10825).
(7) 6,7-Dimethyl-8-(D-ribityl)lumazine <=> Riboflavin. 2 6,7-Dimethyl-8-(D-ribityl)lumazine <=> Riboflavin + 5-Amino-6-(1-D-ribitylamino)uracil (R00066, EC 2.5.1.9). Catalysed by riboflavin synthase: NCG89_10630, NCG89_10815.
(8) Riboflavin <=> FMN. ATP + Riboflavin <=> ADP + FMN (R00549, EC 2.7.1.26). Catalysed by riboflavin kinase / FMN adenylyltransferase: ribF (NCG89_05345).
(9) FMN <=> FAD. ATP + FMN <=> Diphosphate + FAD (R00161, EC 2.7.7.2). Catalysed by riboflavin kinase / FMN adenylyltransferase: ribF.

Reaction sequence 11 (genes listed for only part of it):
(1) Chorismate <=> 4-Hydroxybenzoate. Reaction R01302.
(2) 4-Hydroxybenzoate + all-trans-Polyprenyl diphosphate <=> 4-Hydroxy-3-polyprenylbenzoate. all-trans-Polyprenyl diphosphate + 4-Hydroxybenzoate <=> 4-Hydroxy-3-polyprenylbenzoate + Diphosphate (R05000, EC 2.5.1.39). Catalysed by 4-hydroxybenzoate polyprenyltransferase: ubiA (NCG89_10200).
(3) 4-Hydroxy-3-polyprenylbenzoate <=> 2-Polyprenylphenol. 2-Polyprenylphenol + CO2 <=> 4-Hydroxy-3-polyprenylbenzoate (R04985, EC 4.1.1.98). Catalysed by 4-hydroxy-3-polyprenylbenzoate decarboxylase: ubiD (NCG89_10445); flavin prenyltransferase: NCG89_06295.
(4) 2-Polyprenylphenol <=> 2-Polyprenyl-6-hydroxyphenol. 2-Polyprenylphenol + NADPH + H+ + Oxygen <=> 2-Polyprenyl-6-hydroxyphenol + NADP+ + H2O (R08768, EC 1.14.13.240). Catalysed by 2-polyprenylphenol 6-hydroxylase: NCG89_11260.
(5) 2-Polyprenyl-6-hydroxyphenol <=> 2-Polyprenyl-6-methoxyphenol. 2-Polyprenyl-6-hydroxyphenol + S-Adenosyl-L-methionine <=> 2-Polyprenyl-6-methoxyphenol + S-Adenosyl-L-homocysteine (R08769, EC 2.1.1.222). Catalysed by 2-polyprenyl-6-hydroxyphenyl methylase / 3-demethylubiquinone-9 3-methyltransferase: ubiG (NCG89_16370).
(6) 2-Polyprenyl-6-methoxyphenol <=> 2-Methoxy-6-all-trans-polyprenyl-1,4-benzoquinol. 2-Polyprenyl-6-methoxyphenol + Oxygen <=> 2-Methoxy-6-all-trans-polyprenyl-1,4-benzoquinol + H2O (R12658, EC 1.14.13.-). Catalysed by 2-octaprenyl-6-methoxyphenol hydroxylase: ubiH (NCG89_11255).
(7) 2-Methoxy-6-all-trans-polyprenyl-1,4-benzoquinol <=> 5-Methoxy-2-methyl-3-(all-trans-polyprenyl)benzene-1,4-diol. S-Adenosyl-L-methionine + 2-Methoxy-6-all-trans-polyprenyl-1,4-benzoquinol <=> S-Adenosyl-L-homocysteine + 5-Methoxy-2-methyl-3-(all-trans-polyprenyl)benzene-1,4-diol (R09737, EC 2.1.1.201). Catalysed by demethylmenaquinone methyltransferase / 2-methoxy-6-polyprenyl-1,4-benzoquinol methylase: ubiE (NCG89_13105).
(8) 5-Methoxy-2-methyl-3-(all-trans-polyprenyl)benzene-1,4-diol <=> 3-Demethylubiquinol. 5-Methoxy-2-methyl-3-(all-trans-polyprenyl)benzene-1,4-diol + Reduced acceptor + Oxygen <=> 3-Demethylubiquinol + Acceptor + H2O (R12067, EC 1.14.99.60). Catalysed by 3-demethoxyubiquinol 3-hydroxylase: coq7 (NCG89_05165).
(9) 3-Demethylubiquinol <=> Ubiquinol. S-Adenosyl-L-methionine + 3-Demethylubiquinol <=> S-Adenosyl-L-homocysteine + Ubiquinol (R12657, EC 2.1.1.64). Catalysed by 2-polyprenyl-6-hydroxyphenyl methylase / 3-demethylubiquinone-9 3-methyltransferase: ubiG.

Reaction sequence 12 (genes listed for only part of it):
(1) D-Glyceraldehyde 3-phosphate + Pyruvate <=> 1-Deoxy-D-xylulose 5-phosphate. Pyruvate + D-Glyceraldehyde 3-phosphate <=> 1-Deoxy-D-xylulose 5-phosphate + CO2 (R05636, EC 2.2.1.7). Catalysed by 1-deoxy-D-xylulose-5-phosphate synthase: dxs (NCG89_10980).
(2) 1-Deoxy-D-xylulose 5-phosphate <=> 2-C-Methyl-D-erythritol 4-phosphate. 2-C-Methyl-D-erythritol 4-phosphate + NADP+ <=> 1-Deoxy-D-xylulose 5-phosphate + NADPH + H+ (R05688, EC 1.1.1.267). Catalysed by 1-deoxy-D-xylulose-5-phosphate reductoisomerase: ispC (NCG89_15765).
(3) 2-C-Methyl-D-erythritol 4-phosphate <=> 4-(Cytidine 5'-diphospho)-2-C-methyl-D-erythritol. 2-C-Methyl-D-erythritol 4-phosphate + CTP <=> 4-(Cytidine 5'-diphospho)-2-C-methyl-D-erythritol + Diphosphate (R05633, EC 2.7.7.60). Catalysed by 2-C-methyl-D-erythritol 4-phosphate cytidylyltransferase: ispD (NCG89_02205).
(4) 4-(Cytidine 5'-diphospho)-2-C-methyl-D-erythritol <=> 2-Phospho-4-(cytidine 5'-diphospho)-2-C-methyl-D-erythritol. 4-(Cytidine 5'-diphospho)-2-C-methyl-D-erythritol + ATP <=> 2-Phospho-4-(cytidine 5'-diphospho)-2-C-methyl-D-erythritol + ADP (R05634, EC 2.7.1.148). Catalysed by 4-diphosphocytidyl-2-C-methyl-D-erythritol kinase: ispE (NCG89_06055).
(5) 2-Phospho-4-(cytidine 5'-diphospho)-2-C-methyl-D-erythritol <=> 2-C-Methyl-D-erythritol 2,4-cyclodiphosphate. 2-Phospho-4-(cytidine 5'-diphospho)-2-C-methyl-D-erythritol <=> 2-C-Methyl-D-erythritol 2,4-cyclodiphosphate + CMP (R05637, EC 4.6.1.12). Catalysed by 2-C-methyl-D-erythritol 2,4-cyclodiphosphate synthase: ispF (NCG89_02200).
(6) 2-C-Methyl-D-erythritol 2,4-cyclodiphosphate <=> 1-Hydroxy-2-methyl-2-butenyl 4-diphosphate. 2-C-Methyl-D-erythritol 2,4-cyclodiphosphate + 2 Reduced ferredoxin <=> 1-Hydroxy-2-methyl-2-butenyl 4-diphosphate + H2O + 2 Oxidized ferredoxin (R08689, EC 1.17.7.1). Catalysed by (E)-4-hydroxy-3-methylbut-2-enyl-diphosphate synthase: ispG (NCG89_15895). Alternatively: 1-Hydroxy-2-methyl-2-butenyl 4-diphosphate + H2O + Oxidized flavodoxin <=> 2-C-Methyl-D-erythritol 2,4-cyclodiphosphate + Reduced flavodoxin (R10859, EC 1.17.7.3). Catalysed by (E)-4-hydroxy-3-methylbut-2-enyl-diphosphate synthase: ispG.
(7) 1-Hydroxy-2-methyl-2-butenyl 4-diphosphate <=> Isopentenyl diphosphate. 1-Hydroxy-2-methyl-2-butenyl 4-diphosphate + 2 Reduced ferredoxin + 2 H+ <=> Isopentenyl diphosphate + 2 Oxidized ferredoxin + H2O (R05884, EC 1.17.7.4). Catalysed by 4-hydroxy-3-methylbut-2-en-1-yl diphosphate reductase: ispH (NCG89_05325).
(8) Isopentenyl diphosphate <=> Dimethylallyl diphosphate. Reaction R01123.

Reaction sequence 13 (genes listed for only part of it):
(1) L-Glutamyl-tRNA(Glu) <=> (S)-4-Amino-5-oxopentanoate. Reaction R04109 (hemA), as in step 2 of reaction sequence 9.
(2) (S)-4-Amino-5-oxopentanoate <=> 5-Aminolevulinate. Reaction R02272 (hemL), as in step 3 of reaction sequence 9.
(3) 5-Aminolevulinate <=> Porphobilinogen. Reaction R00036 (hemB), as in step 4 of reaction sequence 9.
(4) Porphobilinogen <=> Hydroxymethylbilane. Reaction R00084 (hemC), as in step 5 of reaction sequence 9.
(5) Hydroxymethylbilane <=> Uroporphyrinogen III. Reaction R03165.
(6) Uroporphyrinogen III <=> Precorrin 2. 2 S-Adenosyl-L-methionine + Uroporphyrinogen III <=> 2 S-Adenosyl-L-homocysteine + Precorrin 2 (R03194, EC 2.1.1.107). Catalysed by uroporphyrin-III C-methyltransferase / precorrin-2 dehydrogenase / sirohydrochlorin ferrochelatase: cysG (NCG89_01310).
(7) Precorrin 2 <=> Sirohydrochlorin. Precorrin 2 + NAD+ <=> Sirohydrochlorin + NADH + H+ (R03947, EC 1.3.1.76). Catalysed by uroporphyrin-III C-methyltransferase / precorrin-2 dehydrogenase / sirohydrochlorin ferrochelatase: cysG.
(8) Sirohydrochlorin <=> Siroheme. Siroheme + 2 H+ <=> Fe2+ + Sirohydrochlorin (R02864, EC 4.99.1.4). Catalysed by uroporphyrin-III C-methyltransferase / precorrin-2 dehydrogenase / sirohydrochlorin ferrochelatase: cysG.

Reaction sequence 14 (genes listed for only part of it):
(1) L-Aspartate <=> 4-Phospho-L-aspartate. ATP + L-Aspartate <=> ADP + 4-Phospho-L-aspartate (R00480, EC 2.7.2.4). Catalysed by aspartate kinase: NCG89_09370, NCG89_16190.
(2) 4-Phospho-L-aspartate <=> L-Aspartate 4-semialdehyde. Reaction R02291.
(3) L-Aspartate 4-semialdehyde <=> (2S,4S)-4-Hydroxy-2,3,4,5-tetrahydrodipicolinate. L-Aspartate 4-semialdehyde + Pyruvate <=> (2S,4S)-4-Hydroxy-2,3,4,5-tetrahydrodipicolinate + H2O (R10147, EC 4.3.3.7). Catalysed by 4-hydroxy-tetrahydrodipicolinate synthase: dapA (NCG89_04575).
(4) (2S,4S)-4-Hydroxy-2,3,4,5-tetrahydrodipicolinate <=> 2,3,4,5-Tetrahydrodipicolinate. 2,3,4,5-Tetrahydrodipicolinate + NAD+ + H2O <=> (2S,4S)-4-Hydroxy-2,3,4,5-tetrahydrodipicolinate + NADH + H+ (R04198, EC 1.17.1.8). Catalysed by 4-hydroxy-tetrahydrodipicolinate reductase: dapB (NCG89_12780). Alternatively: 2,3,4,5-Tetrahydrodipicolinate + NADP+ + H2O <=> (2S,4S)-4-Hydroxy-2,3,4,5-tetrahydrodipicolinate + NADPH + H+ (R04199, EC 1.17.1.8). Catalysed by 4-hydroxy-tetrahydrodipicolinate reductase: dapB.
(5) 2,3,4,5-Tetrahydrodipicolinate <=> LL-2,6-Diaminoheptanedioate. Reaction R07613.
(6) LL-2,6-Diaminoheptanedioate <=> meso-2,6-Diaminoheptanedioate (R02735, EC 5.1.1.7). Catalysed by diaminopimelate epimerase: dapF (NCG89_11375).
(7) meso-2,6-Diaminoheptanedioate <=> L-Lysine. meso-2,6-Diaminoheptanedioate <=> L-Lysine + CO2 (R00451, EC 4.1.1.20). Catalysed by diaminopimelate decarboxylase: lysA (NCG89_11380).

Reaction sequence 15 (genes listed for only part of it):
(1) D-Ribulose 1,5-bisphosphate <=> 2-Phosphoglycolate + 3-Phospho-D-glycerate. Reaction R03140.
(2) 2-Phosphoglycolate <=> Glycolate. 2-Phosphoglycolate + H2O <=> Glycolate + Orthophosphate (R01334, EC 3.1.3.18). Catalysed by phosphoglycolate phosphatase: NCG89_00975, NCG89_03680.
(3) Glycolate + Oxygen <=> Glyoxylate + Hydrogen peroxide. Reaction R00475.
(4) Hydrogen peroxide <=> Oxygen. Reaction R00009.
(5) From the product of step 3: Glyoxylate + L-Glutamate <=> 2-Oxoglutarate + Glycine. Glycine + 2-Oxoglutarate <=> Glyoxylate + L-Glutamate (R00372, EC 2.6.1.44). Catalysed by alanine-glyoxylate transaminase / serine-glyoxylate transaminase / serine-pyruvate transaminase: NCG89_16350.
Alternative to step 5: Glyoxylate => Glycine. L-Alanine + Glyoxylate <=> Pyruvate + Glycine (R00369, EC 2.6.1.44). Catalysed by alanine-glyoxylate transaminase / serine-glyoxylate transaminase / serine-pyruvate transaminase: NCG89_16350.
(6) Glycine <=> L-Serine. 5,10-Methylenetetrahydrofolate + Glycine + H2O <=> Tetrahydrofolate + L-Serine (R00945, EC 2.1.2.1). Catalysed by glycine hydroxymethyltransferase: NCG89_10800.
(7) L-Serine + Glyoxylate <=> Hydroxypyruvate + Glycine (R00588, EC 2.6.1.45). Catalysed by alanine-glyoxylate transaminase / serine-glyoxylate transaminase / serine-pyruvate transaminase: NCG89_16350.
(8) Hydroxypyruvate <=> D-Glycerate. Reaction R01388 or R01392.
(9) D-Glycerate <=> 3-Phospho-D-glycerate. ATP + D-Glycerate <=> ADP + 3-Phospho-D-glycerate (R01514, EC 2.7.1.31). Catalysed by D-glycerate 3-kinase: NCG89_07900.
(10) From the product of step 7: Glycine <=> Ammonia. Glycine + Tetrahydrofolate + NAD+ <=> 5,10-Methylenetetrahydrofolate + Ammonia + CO2 + NADH + H+ (R01221, EC 1.4.1.27). Catalysed by glycine cleavage system P protein (glycine dehydrogenase): gcvP (NCG89_16140); dihydrolipoyl dehydrogenase: lpdA (NCG89_00440); glycine cleavage system T protein (aminomethyltransferase): gcvT (NCG89_01050); glycine cleavage system H protein: gcvH (NCG89_11275).

Reaction sequence 16 (genes listed for only part of it):
(1) 3-Dehydroshikimate <=> 3,4-Dihydroxybenzoate. 3-Dehydroshikimate <=> 3,4-Dihydroxybenzoate + H2O (R01627, EC 4.2.1.118). Catalysed by 3-dehydroshikimate dehydratase: NCG89_14210.
(2) 3,4-Dihydroxybenzoate => (3,4-Dihydroxybenzoyl)adenylate. ATP + 3,4-Dihydroxybenzoate <=> Diphosphate + (3,4-Dihydroxybenzoyl)adenylate (R12576, EC 6.2.1.62). Catalysed by 3,4-dihydroxybenzoate---[aryl-carrier protein] ligase: NCG89_14200.
(3) (3,4-Dihydroxybenzoyl)adenylate => 3,4-Dihydroxybenzoyl-[aryl-carrier protein]. (3,4-Dihydroxybenzoyl)adenylate + Aryl-carrier protein <=> AMP + 3,4-Dihydroxybenzoyl-[aryl-carrier protein] (R12577, EC 6.2.1.62). Catalysed by 3,4-dihydroxybenzoate---[aryl-carrier protein] ligase: NCG89_14200.
(4) New starting compound: Spermidine + Citrate => N-Citryl-spermidine. Reaction R12596.
(5) N-Citryl-spermidine => N8,N'8-Citryl-bis(spermidine). Reaction R12598.
(6) N8,N'8-Citryl-bis(spermidine) => N1-(3,4-Dihydroxybenzoyl)-N8,N'8-citryl-bis(spermidine). N8,N'8-Citryl-bis(spermidine) + 3,4-Dihydroxybenzoyl-[aryl-carrier protein] <=> N1-(3,4-Dihydroxybenzoyl)-N8,N'8-citryl-bis(spermidine) + Aryl-carrier protein (R12600). Catalysed by petrobactin synthase: NCG89_14205.
(7) From the product of step 4: N-Citryl-spermidine + 3,4-Dihydroxybenzoyl-[aryl-carrier protein] => N1-(3,4-Dihydroxybenzoyl)-N8-citryl spermidine. N-Citryl-spermidine + 3,4-Dihydroxybenzoyl-[aryl-carrier protein] <=> N1-(3,4-Dihydroxybenzoyl)-N8-citryl spermidine + Aryl-carrier protein (R12597). Catalysed by petrobactin synthase: NCG89_14205.
(8) N1-(3,4-Dihydroxybenzoyl)-N8-citryl spermidine => N1-(3,4-Dihydroxybenzoyl)-N8,N'8-citryl-bis(spermidine). Reaction R12599.
(9) N1-(3,4-Dihydroxybenzoyl)-N8,N'8-citryl-bis(spermidine) => Petrobactin. N1-(3,4-Dihydroxybenzoyl)-N8,N'8-citryl-bis(spermidine) + 3,4-Dihydroxybenzoyl-[aryl-carrier protein] <=> Petrobactin + Aryl-carrier protein (R12601). Catalysed by petrobactin synthase: NCG89_14205.

Reaction sequence 17 (genes listed for only part of it):
(1) L-Aspartate <=> 4-Phospho-L-aspartate. Reaction R00480 (NCG89_09370, NCG89_16190), as in step 1 of reaction sequence 14.
(2) 4-Phospho-L-aspartate <=> L-Aspartate 4-semialdehyde. Reaction R02291.
(3) L-Aspartate 4-semialdehyde <=> L-Homoserine. L-Homoserine + NAD+ <=> L-Aspartate 4-semialdehyde + NADH + H+ (R01773, EC 1.1.1.3). Catalysed by homoserine dehydrogenase: NCG89_02320. Alternatively: L-Homoserine + NADP+ <=> L-Aspartate 4-semialdehyde + NADPH + H+ (R01775, EC 1.1.1.3). Catalysed by homoserine dehydrogenase: NCG89_02320.
(4) L-Homoserine <=> O-Phospho-L-homoserine. ATP + L-Homoserine <=> ADP + O-Phospho-L-homoserine (R01771, EC 2.7.1.39). Catalysed by phosphoserine / homoserine phosphotransferase: thrH (NCG89_01480).
(5) O-Phospho-L-homoserine <=> L-Threonine. O-Phospho-L-homoserine + H2O <=> L-Threonine + Orthophosphate (R01466, EC 4.2.3.1). Catalysed by threonine synthase: thrC (NCG89_02315).

Reaction sequence 18 (genes listed for only part of it):
(1) Ammonia <=> L-Glutamine. ATP + L-Glutamate + Ammonia <=> ADP + Orthophosphate + L-Glutamine (R00253, EC 6.3.1.2). Catalysed by glutamine synthetase: glnA (NCG89_08055), NCG89_09330.
(2) L-Glutamine <=> Carbamoyl phosphate. 2 ATP + L-Glutamine + HCO3- + H2O <=> 2 ADP + Orthophosphate + L-Glutamate + Carbamoyl phosphate (R00575, EC 6.3.5.5). Catalysed by carbamoyl-phosphate synthase large subunit: carB (NCG89_12795); carbamoyl-phosphate synthase small subunit: carA (NCG89_12790).
(3) Carbamoyl phosphate <=> L-Citrulline. Carbamoyl phosphate + L-Ornithine <=> Orthophosphate + L-Citrulline (R01398, EC 2.1.3.3). Catalysed by ornithine carbamoyltransferase: argF (NCG89_12580).
(4) L-Citrulline <=> N-(L-Arginino)succinate. ATP + L-Citrulline + L-Aspartate <=> AMP + Diphosphate + N-(L-Arginino)succinate (R01954, EC 6.3.4.5). Catalysed by argininosuccinate synthase: NCG89_12690.
(5) N-(L-Arginino)succinate <=> L-Arginine. N-(L-Arginino)succinate <=> Fumarate + L-Arginine (R01086, EC 4.3.2.1). Catalysed by argininosuccinate lyase: argH (NCG89_08685).
(6) L-Arginine <=> CO2 + Ammonia. Reaction R13308.

Reaction sequence 19 (genes listed for only part of it):
(1) D-Glucose 1-phosphate <=> dTDP-glucose. Reaction R02328.
(2) dTDP-glucose <=> dTDP-4-oxo-6-deoxy-D-glucose. dTDP-glucose <=> dTDP-4-oxo-6-deoxy-D-glucose + H2O (R06513, EC 4.2.1.46). Catalysed by dTDP-glucose 4,6-dehydratase: rfbB (NCG89_07305).
(3) dTDP-4-oxo-6-deoxy-D-glucose <=> dTDP-4-dehydro-beta-L-rhamnose (R06514, EC 5.1.3.13). Catalysed by dTDP-4-dehydrorhamnose 3,5-epimerase: rfbC (NCG89_07300).
(4) dTDP-4-dehydro-beta-L-rhamnose <=> dTDP-L-rhamnose. dTDP-L-rhamnose + NADP+ <=> dTDP-4-dehydro-beta-L-rhamnose + NADPH + H+ (R02777, EC 1.1.1.133). Catalysed by dTDP-4-dehydrorhamnose reductase: rfbD (NCG89_07295), NCG89_07430.

Reaction sequence 20 (genes listed for only part of it):
(1) Dimethylallyl diphosphate + Isopentenyl diphosphate <=> Geranyl diphosphate. Dimethylallyl diphosphate + Isopentenyl diphosphate <=> Diphosphate + Geranyl diphosphate (R01658, EC 2.5.1.1). Catalysed by farnesyl diphosphate synthase: NCG89_10985.
(2) Geranyl diphosphate + Isopentenyl diphosphate <=> trans,trans-Farnesyl diphosphate. Geranyl diphosphate + Isopentenyl diphosphate <=> Diphosphate + trans,trans-Farnesyl diphosphate (R02003, EC 2.5.1.10). Catalysed by farnesyl diphosphate synthase: NCG89_10985.
(3) trans,trans-Farnesyl diphosphate + Isopentenyl diphosphate <=> Geranylgeranyl diphosphate. Reaction R02061.

Reaction sequence 21 (genes listed for only part of it):
(1) Chorismate <=> Prephenate (R01715, EC 5.4.99.5). Catalysed by chorismate mutase / prephenate dehydratase: pheA (NCG89_16390).
(2) Prephenate <=> L-Arogenate. Reaction R01731.
(3) L-Arogenate <=> L-Tyrosine. L-Arogenate + NAD+ <=> L-Tyrosine + CO2 + NADH + H+ (R00732, EC 1.3.1.43). Catalysed by cyclohexadieny/prephenate dehydrogenase / 3-phosphoshikimate 1-carboxyvinyltransferase: aroA.

Further reactions:
3-Oxo-OPC8-CoA <=> OPC6-CoA. OPC6-CoA + Acetyl-CoA <=> CoA + 3-Oxo-OPC8-CoA (R07891, EC 2.3.1.16). Catalysed by acetyl-CoA acyltransferase: fadA (NCG89_01065), NCG89_03930.
3-Oxo-OPC6-CoA <=> OPC4-CoA. OPC4-CoA + Acetyl-CoA <=> CoA + 3-Oxo-OPC6-CoA (R07895, EC 2.3.1.16). Catalysed by acetyl-CoA acyltransferase: fadA, NCG89_03930.
3-Oxo-OPC4-CoA <=> (+)-7-Isojasmonic acid CoA. (+)-7-Isojasmonic acid CoA + Acetyl-CoA <=> CoA + 3-Oxo-OPC4-CoA (R07899, EC 2.3.1.16). Catalysed by acetyl-CoA acyltransferase: fadA, NCG89_03930.
Acetyl-CoA <=> Acetoacetyl-CoA. 2 Acetyl-CoA <=> CoA + Acetoacetyl-CoA (R00238, EC 2.3.1.16, 2.3.1.9). Catalysed by acetyl-CoA C-acetyltransferase: NCG89_03365, NCG89_04425, NCG89_04500, NCG89_06180, NCG89_13750, NCG89_13915, NCG89_14340; acetyl-CoA acyltransferase: fadA, NCG89_03930.
trans-Anhydromevalonate 5-phosphate <=> Isopentenyl phosphate. trans-Anhydromevalonate 5-phosphate <=> Isopentenyl phosphate + CO2 (R12895, EC 4.1.1.126). Catalysed by flavin prenyltransferase: NCG89_06295.
1,4-Dihydroxy-2-naphthoyl-CoA <=> 1,4-Dihydroxy-2-naphthoate. 1,4-Dihydroxy-2-naphthoyl-CoA + H2O <=> 1,4-Dihydroxy-2-naphthoate + CoA (R07262, EC 3.1.2.28). Catalysed by 1,4-dihydroxy-2-naphthoyl-CoA hydrolase: NCG89_15605.
Demethylmenaquinol <=> Menaquinol. Demethylmenaquinol + S-Adenosyl-L-methionine <=> Menaquinol + S-Adenosyl-L-homocysteine (R09736, EC 2.1.1.163). Catalysed by demethylmenaquinone methyltransferase / 2-methoxy-6-polyprenyl-1,4-benzoquinol methylase: ubiE.
D-Mannose 6-phosphate <=> D-Mannose 1-phosphate (R01818, EC 5.4.2.8). Catalysed by phosphomannomutase: NCG89_07400.
D-Mannose 1-phosphate <=> GDP-mannose. GTP + D-Mannose 1-phosphate <=> Diphosphate + GDP-mannose (R00885, EC 2.7.7.13). Catalysed by mannose-1-phosphate guanylyltransferase: NCG89_11520.
Anthraniloyl-CoA <=> 2-Methylquinolin-4-ol. Anthraniloyl-CoA + 2 Malonyl-CoA <=> 2-Methylquinolin-4-ol + 3 CO2 + 3 CoA (R12049, EC 2.3.1.-). Catalysed by acyl carrier protein: acpP (NCG89_01010).
Indoleglycerol phosphate <=> Indole. Indoleglycerol phosphate <=> Indole + D-Glyceraldehyde 3-phosphate (R02340, EC 4.2.1.20). Catalysed by tryptophan synthase alpha chain: trpA; tryptophan synthase beta chain: trpB.
L-Methionine <=> S-Adenosyl-L-methionine. Orthophosphate + Diphosphate + S-Adenosyl-L-methionine <=> ATP + L-Methionine + H2O (R00177, EC 2.5.1.6). Catalysed by S-adenosylmethionine synthetase: metK (NCG89_11095).

The pathway described above: Biosynthesis of secondary metabolites - Spongiibacter taiwanensis
KEGG pathway staw01110
Class: Pathway map
